One subsystem of Path2Models BMID000000141160, a genome-scale metabolic model of Campylobacter hominis (strain ATCC BAA-381 / LMG 19568 / NCTC 13146 / CH001A): 2 reactions and 5 genes.
The model assigns no subsystems; reactions are grouped by the KEGG pathway of their KEGG reaction, so a group may be only a fragment of its pathway. Arrows are two-way because the pipeline did not curate directions.

- 2-oxoglutarate + L-tyrosine zwitterion <=> 3-(4-hydroxyphenyl)pyruvate + L-glutamate in the intracellular. L-tyrosine:2-oxoglutarate aminotransferase (EC 2.6.1.1, 2.6.1.5, 2.6.1.57, 2.6.1.9), encoded by CHAB381_0928 or CHAB381_1298 or MetaCyc_GHCX_932_MONOMER.
- prephenate + NAD(+) <=> NADH(2-) + CO(2) + 3-(4-hydroxyphenyl)pyruvate in the intracellular. Prephenate:NAD+ oxidoreductase(decarboxylating) (EC 1.3.1.12, 1.3.1.43, 1.3.1.52), encoded by CHAB381_1685 or MetaCyc_GHCX_1690_MONOMER.

Subsystem: Novobiocin biosynthesis